Cell Envelope Biosynthesis in an organism or community that the file does not name
Subsystem of lane122s000607_bin.3.o (franciscozorrilla/soil_auxo), a genome-scale metabolic model of an organism or community that the file does not name. It holds 39 reactions and 27 genes.
The model file names no subsystems; reactions are grouped by the subsystem or pathway that their identifiers have in BiGG, VMH, KEGG or MetaCyc, so a group may be only a fragment of its pathway.

1. D-alanine-D-alanine ligase (reversible), EC 6.3.2.4
   2 D-Alanine + ATP <=> ADP + D-Alanyl-D-alanine + H+ + Phosphate  (cytosol)
   Genes: k141_607447_flag_1_multi_3_0000_len_5980_5
   Rhea 11224, 11225; KEGG R01150; MetaNetX MNXR95678

2. UDP-N-acetylmuramoyl-L-alanyl-D-glutamyl-meso-2,6-diaminopimeloyl-D-alanyl-D-alanine synthetase, EC 6.3.2.10
   D-Alanyl-D-alanine + ATP + UDP-N-acetylmuramoyl-L-alanyl-D-gamma-glutamyl-meso-2,6-diaminopimelate => ADP + H+ + Phosphate + UDP-N-acetylmuramoyl-L-alanyl-D-glutamyl-meso-2,6-diaminopimeloyl-D-alanyl-D-alanine  (cytosol)
   Genes: k141_607447_flag_1_multi_3_0000_len_5980_4
   MetaNetX MNXR105094

3. Phospho-N-acetylmuramoyl-pentapeptide-transferase (meso-2,6-diaminopimelate), EC 2.7.8.13
   Undecaprenyl phosphate + UDP-N-acetylmuramoyl-L-alanyl-D-glutamyl-meso-2,6-diaminopimeloyl-D-alanyl-D-alanine => Undecaprenyl-diphospho-N-acetylmuramoyl-L-alanyl-D-glutamyl-meso-2,6-diaminopimeloyl-D-alanyl-D-alanine + UMP  (cytosol)
   Genes: k141_514405_flag_1_multi_1_0000_len_2444_1
   MetaNetX MNXR102373

4. UDP-N-acetylglucosamine-N-acetylmuramyl-(pentapeptide)pyrophosphoryl-undecaprenol N-acetylglucosamine transferase, EC 2.4.1.227
   UDP-N-acetyl-D-glucosamine + Undecaprenyl-diphospho-N-acetylmuramoyl-L-alanyl-D-glutamyl-meso-2,6-diaminopimeloyl-D-alanyl-D-alanine => H+ + Undecaprenyl-diphospho-N-acetylmuramoyl-(N-acetylglucosamine)-L-ala-D-glu-meso-2,6-diaminopimeloyl-D-ala-D-ala + UDP  (cytosol)
   Genes: k141_671498_flag_1_multi_2_0000_len_2105_1
   Rhea 31227, 31228; KEGG R05032, R06174; MetaNetX MNXR139325

5. Fatty-acid-CoA ligase (decanoate transport via vectoral Co-A coupling)
   ATP [cytosol] + Coenzyme A [cytosol] + Decanoate (n-C10:0) [periplasm] + H+ [periplasm] => AMP [cytosol] + Decanoyl-CoA (n-C10:0CoA) [cytosol] + H+ [cytosol] + Diphosphate [cytosol]
   Genes: k141_226552_flag_0_multi_2_2063_len_4813_3 or k141_295661_flag_1_multi_1_7588_len_7085_7 or k141_327840_flag_1_multi_1_0000_len_2034_2 or k141_589255_flag_1_multi_4_0000_len_12937_13 or k141_611694_flag_1_multi_2_0000_len_4896_5 or k141_626326_flag_1_multi_1_0000_len_1516_1
   MetaNetX MNXR99142

6. Fatty-acid-CoA ligase (dodecanoate transport via vectoral Co-A coupling)
   ATP [cytosol] + Coenzyme A [cytosol] + Dodecanoate (n-C12:0) [periplasm] + H+ [periplasm] => AMP [cytosol] + Dodecanoyl-CoA (n-C12:0CoA) [cytosol] + H+ [cytosol] + Diphosphate [cytosol]
   Genes: k141_226552_flag_0_multi_2_2063_len_4813_3 or k141_295661_flag_1_multi_1_7588_len_7085_7 or k141_327840_flag_1_multi_1_0000_len_2034_2 or k141_589255_flag_1_multi_4_0000_len_12937_13 or k141_611694_flag_1_multi_2_0000_len_4896_5 or k141_626326_flag_1_multi_1_0000_len_1516_1
   MetaNetX MNXR99144

7. Fatty-acid-CoA thioesterase (dodecanoate), EC 3.1.2.2
   Dodecanoyl-CoA (n-C12:0CoA) + H2O => Coenzyme A + Dodecanoate (n-C12:0) + H+  (cytosol)
   Genes: k141_327840_flag_1_multi_1_0000_len_2034_1
   MetaNetX MNXR99128

8. Acyl-[acyl-carrier-protein] synthetase  (n-C12:0), EC 6.2.1.
   Acyl carrier protein + ATP + Dodecanoate (n-C12:0) => AMP + Dodecanoyl-ACP (n-C12:0ACP) + Diphosphate  (cytosol)
   Genes: k141_378342_flag_1_multi_2_0000_len_8509_10 or k141_709325_flag_1_multi_3_0000_len_5192_4
   MetaNetX MNXR95146

9. Fatty-acid-CoA ligase (tetradecanoate transport via vectoral Co-A coupling)
   ATP [cytosol] + Coenzyme A [cytosol] + H+ [periplasm] + Tetradecanoate (n-C14:0) [periplasm] => AMP [cytosol] + H+ [cytosol] + Diphosphate [cytosol] + Tetradecanoyl-CoA (n-C14:0CoA) [cytosol]
   Genes: k141_226552_flag_0_multi_2_2063_len_4813_3 or k141_295661_flag_1_multi_1_7588_len_7085_7 or k141_327840_flag_1_multi_1_0000_len_2034_2 or k141_589255_flag_1_multi_4_0000_len_12937_13 or k141_611694_flag_1_multi_2_0000_len_4896_5 or k141_626326_flag_1_multi_1_0000_len_1516_1
   MetaNetX MNXR99147

10. Fatty-acid-CoA thioesterase (tetradecanoate), EC 3.1.2.2
   H2O + Tetradecanoyl-CoA (n-C14:0CoA) => Coenzyme A + H+ + Tetradecanoate (n-C14:0)  (cytosol)
   Genes: k141_327840_flag_1_multi_1_0000_len_2034_1
   MetaNetX MNXR99129

11. Fatty-acid-CoA ligase (tetradecenoate transport via vectoral Co-A coupling)
   ATP [cytosol] + Coenzyme A [cytosol] + H+ [periplasm] + Tetradecenoate (n-C14:1) [periplasm] => AMP [cytosol] + H+ [cytosol] + Diphosphate [cytosol] + Tetradecenoyl-CoA (n-C14:1CoA) [cytosol]
   Genes: k141_226552_flag_0_multi_2_2063_len_4813_3 or k141_295661_flag_1_multi_1_7588_len_7085_7 or k141_327840_flag_1_multi_1_0000_len_2034_2 or k141_589255_flag_1_multi_4_0000_len_12937_13 or k141_611694_flag_1_multi_2_0000_len_4896_5 or k141_626326_flag_1_multi_1_0000_len_1516_1
   MetaNetX MNXR99149

12. Fatty-acid-CoA thioesterase (tetradecenoate)
   H2O + Tetradecenoyl-CoA (n-C14:1CoA) => Coenzyme A + H+ + Tetradecenoate (n-C14:1)  (cytosol)
   Genes: k141_327840_flag_1_multi_1_0000_len_2034_1
   MetaNetX MNXR99130

13. Acyl-[acyl-carrier-protein] synthetase  (n-C14:1), EC 6.2.1.20
   Acyl carrier protein + ATP + Tetradecenoate (n-C14:1) => AMP + Diphosphate + Cis-tetradec-7-enoyl-[acyl-carrier protein] (n-C14:1)  (cytosol)
   Genes: k141_378342_flag_1_multi_2_0000_len_8509_10 or k141_709325_flag_1_multi_3_0000_len_5192_4
   MetaNetX MNXR95141

14. Fatty-acid-CoA ligase (hexadecanoate transport via vectoral Co-A coupling)
   ATP [cytosol] + Coenzyme A [cytosol] + H+ [periplasm] + Hexadecanoate (n-C16:0) [periplasm] => AMP [cytosol] + H+ [cytosol] + Palmitoyl-CoA (n-C16:0CoA) [cytosol] + Diphosphate [cytosol]
   Genes: k141_226552_flag_0_multi_2_2063_len_4813_3 or k141_295661_flag_1_multi_1_7588_len_7085_7 or k141_327840_flag_1_multi_1_0000_len_2034_2 or k141_589255_flag_1_multi_4_0000_len_12937_13 or k141_611694_flag_1_multi_2_0000_len_4896_5 or k141_626326_flag_1_multi_1_0000_len_1516_1
   Rhea 51716, 51717; MetaNetX MNXR99155

15. Fatty-acid-CoA thioesterase (hexadecanoate), EC 3.1.2.2, 3.1.2.22
   H2O + Palmitoyl-CoA (n-C16:0CoA) => Coenzyme A + H+ + Hexadecanoate (n-C16:0)  (cytosol)
   Genes: k141_327840_flag_1_multi_1_0000_len_2034_1
   Rhea 16645, 16646; KEGG R01274; MetaNetX MNXR99131

16. Fatty-acid-CoA ligase (hexadecenoate transport via vectoral Co-A coupling)
   ATP [cytosol] + Coenzyme A [cytosol] + H+ [periplasm] + Hexadecenoate (n-C16:1) [periplasm] => AMP [cytosol] + H+ [cytosol] + Hexadecenoyl-CoA (n-C16:1CoA) [cytosol] + Diphosphate [cytosol]
   Genes: k141_226552_flag_0_multi_2_2063_len_4813_3 or k141_295661_flag_1_multi_1_7588_len_7085_7 or k141_327840_flag_1_multi_1_0000_len_2034_2 or k141_589255_flag_1_multi_4_0000_len_12937_13 or k141_611694_flag_1_multi_2_0000_len_4896_5 or k141_626326_flag_1_multi_1_0000_len_1516_1
   MetaNetX MNXR99158

17. Fatty-acid-CoA thioesterase (hexadecenoate)
   H2O + Hexadecenoyl-CoA (n-C16:1CoA) => Coenzyme A + H+ + Hexadecenoate (n-C16:1)  (cytosol)
   Genes: k141_327840_flag_1_multi_1_0000_len_2034_1
   MetaNetX MNXR99132

18. Acyl-[acyl-carrier-protein] synthetase  (n-C16:1)
   Acyl carrier protein + ATP + Hexadecenoate (n-C16:1) => AMP + Cis-hexadec-9-enoyl-[acyl-carrier protein] (n-C16:1) + Diphosphate  (cytosol)
   Genes: k141_378342_flag_1_multi_2_0000_len_8509_10 or k141_709325_flag_1_multi_3_0000_len_5192_4
   MetaNetX MNXR95143

19. Fatty-acid-CoA ligase (octadecanoate transport via vectoral Co-A coupling)
   ATP [cytosol] + Coenzyme A [cytosol] + H+ [periplasm] + Octadecanoate (n-C18:0) [periplasm] => AMP [cytosol] + H+ [cytosol] + Diphosphate [cytosol] + Stearoyl-CoA (n-C18:0CoA) [cytosol]
   Genes: k141_226552_flag_0_multi_2_2063_len_4813_3 or k141_295661_flag_1_multi_1_7588_len_7085_7 or k141_327840_flag_1_multi_1_0000_len_2034_2 or k141_589255_flag_1_multi_4_0000_len_12937_13 or k141_611694_flag_1_multi_2_0000_len_4896_5 or k141_626326_flag_1_multi_1_0000_len_1516_1
   Rhea 51720, 51721; MetaNetX MNXR99167

20. Fatty-acid-CoA thioesterase (octadecanoate), EC 3.1.2.2
   H2O + Stearoyl-CoA (n-C18:0CoA) => Coenzyme A + H+ + Octadecanoate (n-C18:0)  (cytosol)
   Genes: k141_327840_flag_1_multi_1_0000_len_2034_1
   Rhea 30139, 30140; KEGG R08174; MetaNetX MNXR99133

21. Fatty-acid-CoA ligase (octadecenoate transport via vectoral Co-A coupling)
   ATP [cytosol] + Coenzyme A [cytosol] + H+ [periplasm] + Octadecenoate (n-C18:1) [periplasm] => AMP [cytosol] + H+ [cytosol] + Octadecenoyl-CoA (n-C18:1CoA) [cytosol] + Diphosphate [cytosol]
   Genes: k141_226552_flag_0_multi_2_2063_len_4813_3 or k141_295661_flag_1_multi_1_7588_len_7085_7 or k141_327840_flag_1_multi_1_0000_len_2034_2 or k141_589255_flag_1_multi_4_0000_len_12937_13 or k141_611694_flag_1_multi_2_0000_len_4896_5 or k141_626326_flag_1_multi_1_0000_len_1516_1
   MetaNetX MNXR99173

22. Fatty-acid-CoA thioesterase (octadecenoate)
   H2O + Octadecenoyl-CoA (n-C18:1CoA) => Coenzyme A + H+ + Octadecenoate (n-C18:1)  (cytosol)
   Genes: k141_327840_flag_1_multi_1_0000_len_2034_1
   MetaNetX MNXR99134

23. Fatty-acid-CoA ligase (hexanoate transport via vectoral Co-A coupling)
   ATP [cytosol] + Coenzyme A [cytosol] + H+ [periplasm] + Hexanoate (n-C6:0) [periplasm] => AMP [cytosol] + H+ [cytosol] + Hexanoyl-CoA (n-C6:0CoA) [cytosol] + Diphosphate [cytosol]
   Genes: k141_226552_flag_0_multi_2_2063_len_4813_3 or k141_295661_flag_1_multi_1_7588_len_7085_7 or k141_327840_flag_1_multi_1_0000_len_2034_2 or k141_589255_flag_1_multi_4_0000_len_12937_13 or k141_611694_flag_1_multi_2_0000_len_4896_5 or k141_626326_flag_1_multi_1_0000_len_1516_1
   MetaNetX MNXR99204

24. Fatty-acid-CoA thioesterase (hexanoate)
   H2O + Hexanoyl-CoA (n-C6:0CoA) => Coenzyme A + H+ + Hexanoate (n-C6:0)  (cytosol)
   Genes: k141_327840_flag_1_multi_1_0000_len_2034_1
   MetaNetX MNXR99139

25. Fatty-acid-CoA ligase (octanoate transport via vectoral Co-A coupling)
   ATP [cytosol] + Coenzyme A [cytosol] + H+ [periplasm] + Octanoate (n-C8:0) [periplasm] => AMP [cytosol] + H+ [cytosol] + Octanoyl-CoA (n-C8:0CoA) [cytosol] + Diphosphate [cytosol]
   Genes: k141_226552_flag_0_multi_2_2063_len_4813_3 or k141_295661_flag_1_multi_1_7588_len_7085_7 or k141_327840_flag_1_multi_1_0000_len_2034_2 or k141_589255_flag_1_multi_4_0000_len_12937_13 or k141_611694_flag_1_multi_2_0000_len_4896_5 or k141_626326_flag_1_multi_1_0000_len_1516_1
   Rhea 51824, 51825; MetaNetX MNXR99206

26. Fatty-acid-CoA thioesterase (octanoate)
   H2O + Octanoyl-CoA (n-C8:0CoA) => Coenzyme A + H+ + Octanoate (n-C8:0)  (cytosol)
   Genes: k141_327840_flag_1_multi_1_0000_len_2034_1
   Rhea 30143, 30144; MetaNetX MNXR99140

27. Glucosamine-1-phosphate N-acetyltransferase, EC 2.3.1.157, 2.3.1.4
   Acetyl-CoA + D-Glucosamine 1-phosphate => N-Acetyl-D-glucosamine 1-phosphate + Coenzyme A + H+  (cytosol)
   Genes: k141_125099_flag_1_multi_3_0000_len_8163_10
   MetaNetX MNXR99841

28. UDP-N-acetylglucosamine diphosphorylase, EC 2.7.7.23
   N-Acetyl-D-glucosamine 1-phosphate + H+ + UTP => Diphosphate + UDP-N-acetyl-D-glucosamine  (cytosol)
   Genes: k141_125099_flag_1_multi_3_0000_len_8163_10
   MetaNetX MNXR105033

29. UDP-N-acetylglucosamine 1-carboxyvinyltransferase, EC 2.5.1.7
   Phosphoenolpyruvate + UDP-N-acetyl-D-glucosamine => Phosphate + UDP-N-acetyl-3-O-(1-carboxyvinyl)-D-glucosamine  (cytosol)
   Genes: k141_283519_flag_1_multi_3_0000_len_4430_4
   Rhea 18681, 18682; KEGG R00660; MetaNetX MNXR105032

30. UDP-N-acetylenolpyruvoylglucosamine reductase, EC 1.3.1.98
   H+ + Nicotinamide adenine dinucleotide phosphate - reduced + UDP-N-acetyl-3-O-(1-carboxyvinyl)-D-glucosamine => Nicotinamide adenine dinucleotide phosphate + UDP-N-acetylmuramate  (cytosol)
   Rhea 12248, 12249; KEGG R03192; MetaNetX MNXR141027

31. UDP-N-acetylmuramoyl-L-alanine synthetase, EC 6.3.2.8
   L-Alanine + ATP + UDP-N-acetylmuramate => ADP + H+ + Phosphate + UDP-N-acetylmuramoyl-L-alanine  (cytosol)
   Genes: k141_86451_flag_1_multi_2_0000_len_1547_1
   Rhea 23372, 23373; KEGG R03193; MetaNetX MNXR141024

32. UDP-N-acetylmuramoyl-L-alanyl-D-glutamate synthetase, EC 6.3.2.9
   ATP + D-Glutamate + UDP-N-acetylmuramoyl-L-alanine => ADP + H+ + Phosphate + UDP-N-acetylmuramoyl-L-alanyl-D-glutamate  (cytosol)
   Genes: k141_658760_flag_1_multi_1_0000_len_2078_2
   Rhea 16429, 16430; KEGG R02783; MetaNetX MNXR105038

33. UDP-N-acetylmuramoyl-L-alanyl-D-glutamyl-meso-2,6-diaminopimelate synthetase, EC 6.3.2.13
   Meso-2,6-Diaminoheptanedioate + ATP + UDP-N-acetylmuramoyl-L-alanyl-D-glutamate => ADP + H+ + Phosphate + UDP-N-acetylmuramoyl-L-alanyl-D-gamma-glutamyl-meso-2,6-diaminopimelate  (cytosol)
   Genes: k141_206599_flag_1_multi_3_0000_len_3356_2 or k141_514405_flag_1_multi_1_0000_len_2444_2
   MetaNetX MNXR105013

34. UTP-glucose-1-phosphate uridylyltransferase (irreversible), EC 2.7.7.64, 2.7.7.9
   D-Glucose 1-phosphate + H+ + UTP => Diphosphate + UDPglucose  (cytosol)
   Genes: k141_493594_flag_1_multi_3_0000_len_4527_2 or k141_551757_flag_1_multi_3_0000_len_15344_8
   Rhea 19889, 19890; KEGG R00289; MetaNetX MNXR143121

35. Glutamine-fructose-6-phosphate transaminase, EC 2.6.1.16
   D-Fructose 6-phosphate + L-Glutamine => D-Glucosamine 6-phosphate + L-Glutamate  (cytosol)
   Genes: k141_21925_flag_1_multi_1_0000_len_2143_1
   MetaNetX MNXR100107

36. Phosphoglucosamine mutase, EC 5.4.2.10
   D-Glucosamine 1-phosphate <=> D-Glucosamine 6-phosphate  (cytosol)
   Genes: k141_426671_flag_1_multi_2_0000_len_4770_2
   Rhea 23424, 23425; KEGG R02060; MetaNetX MNXR102526

37. Glutamate racemase, EC 5.1.1.3
   D-Glutamate <=> L-Glutamate  (cytosol)
   Genes: k141_103946_flag_1_multi_3_0000_len_8994_6
   Rhea 12813, 12814; KEGG R00260; MetaNetX MNXR100288

38. Myo-inositol 1-phosphatase, EC 3.1.3.25
   H2O + 1D-myo-Inositol 1-phosphate => Myo-Inositol + Phosphate  (cytosol)
   Rhea 27670, 27671; KEGG R01185; MetaNetX MNXR101570

39. Undecaprenyl-diphosphatase
   H2O + Undecaprenyl diphosphate => H+ + Phosphate + Undecaprenyl phosphate  (cytosol)
   Genes: k141_214662_flag_1_multi_3_0000_len_3017_5 or k141_551757_flag_1_multi_3_0000_len_15344_2 or k141_671665_flag_1_multi_2_0000_len_3147_2
   Rhea 17069, 17070; MetaNetX MNXR105042